Gut microbiome atlas model msp_0215, a genome-scale metabolic model of Dialister sp. Marseille-P5638 & CAG:357 (metagenomic species pangenome msp_0215): subsystems with one or two reactions
The model file names no subsystems; reactions are grouped by the subsystem or pathway that their identifiers have in BiGG, VMH, KEGG or MetaCyc, so a group may be only a fragment of its pathway.

(aminomethyl)phosphonate degradation
- H2O + PPi -> 2 Phosphate + 2 H+ in the cytosol. Pyrophosphate phosphohydrolase (EC 3.6.1.1), no gene assigned.

superoxide radicals degradation
- 2 O2- -> O2 + H2O2 in the cytosol. Superoxide:superoxide oxidoreductase (EC 1.15.1.1), no gene assigned.

glucose and glucose-1-phosphate degradation
- H2O + Glucose-1-phosphate -> Phosphate + D-Glucose + H+ in the cytosol. D-Glucose-1-phosphate phosphohydrolase (EC 3.1.3.10), no gene assigned.

superpathway of chorismate metabolism
- H2O + GTP -> Formate + H+ + 7,8-Dihydroneopterin 3'-triphosphate in the cytosol. GTP 7,8-8,9-dihydrolase (EC 3.5.4.16), no gene assigned.

Sulfur metabolism
- H2O + 3-phosphoadenylylsulfate -> Phosphate + H+ + APS in the cytosol. 3'-Phospho-5'-adenylyl sulfate 3'(2')-phosphohydrolase (EC 3.1.3.7), no gene assigned.
- H2O + O2 + S -> H+ + Sulfite in the cytosol. Sulfur:oxygen oxidoreductase (EC 1.13.11.18), no gene assigned.

S-methyl-5-thio-alpha-D-ribose 1-phosphate degradation II
- MTTL + O-Acetyl-L-homoserine -> Acetate + L-Methionine + H+ in the cytosol. O-Acetyl-L-homoserine acetate-lyase (adding methanethiol) (EC 2.5.1.49, 4.2.99.10), no gene assigned.

guaiacol biosynthesis
- S-Adenosyl-L-methionine + Catechol -> S-Adenosyl-homocysteine + H+ + Guaiacol in the cytosol. S-Adenosyl-L-methionine:catechol O-methyltransferase (EC 2.1.1.6), no gene assigned.

Fatty acid elongation
- CoA + 3-Oxohexanoyl-CoA -> Acetyl-CoA + Butyryl-CoA in the cytosol. Acetyl-CoA:acetyl-CoA C-acetyltransferase (EC 2.3.1.9, 2.3.1.16), no gene assigned.

Inositol phosphate metabolism
- H2O + Inositol 1-phosphate -> Phosphate + H+ + L-Inositol in the cytosol. myo-Inositol 1-phosphate phosphahydrolase (EC 3.1.3.25), no gene assigned.
- H2O + Inositol 4-phosphate -> Phosphate + H+ + L-Inositol in the cytosol. myo-Inositol 4-phosphate phosphahydrolase (EC 3.1.3.25), no gene assigned.

superpathway of (Kdo)2-lipid A biosynthesis
- D-Arabinose5-phosphate <-> D-Ribulose5-phosphate in the cytosol. D-Arabinose-5-phosphate ketol-isomerase (EC 5.3.1.13), no gene assigned.

succinoglycan biosynthesis
- UDP-galactose + Undecaprenylphosphate <-> UMP + alpha-D-Galactosyl-diphosphoundecaprenol in the cytosol. UDP galactose:undecaprenyl-phosphate galactose phosphotransferase (EC 2.7.8.6), no gene assigned.

4-hydroxyphenylacetate degradation
- 4-Hydroxy-2-ketopimelate <-> Pyruvate + 4-Oxobutanoate in the cytosol. 4-hydroxy-2-oxo-heptandioate succinate semialdehyde-lyase (EC 4.1.2.-), no gene assigned.

sedoheptulose bisphosphate bypass
- ATP + Sedoheptulose7-phosphate -> ADP + Sedoheptulose 1,7-bisphosphate in the cytosol. ATP:Sedoheptulose 7-phosphate 1-phosphotransferase (EC 2.7.1.11), no gene assigned.

C5-Branched dibasic acid metabolism
- H+ + cis-Aconitate -> CO2 + Itaconate in the cytosol. cis-Aconitate carboxy-lyase (EC 4.1.1.6), no gene assigned.
- ATP + CoA + Itaconate <-> ADP + Phosphate + Itaconyl-CoA in the cytosol. Itaconate:CoA ligase (ADP-forming) (EC 6.2.1.5), no gene assigned.

L-lysine biosynthesis I
- Pyruvate + L-Aspartate4-semialdehyde -> 2 H2O + H+ + Dihydrodipicolinate in the cytosol. L-Aspartate-4-semialdehyde hydro-lyase (adding pyruvate and (EC 4.2.1.52), no gene assigned.

superpathway of seleno-compound metabolism
- O-Acetyl-L-serine + Selenide <-> Acetate + H+ + Selenocysteine in the cytosol. O3-Acetyl-L-serine acetate-lyase (adding hydrogen sulfide) (EC 2.5.1.47), no gene assigned.

Caprolactam degradation
- H2O + 2-Oxepanone -> H+ + 6-Hydroxyhexanoate in the cytosol. epsilon-Caprolactone lactonohydrolase (EC 3.1.1.17), no gene assigned.
- H+ + N-Cyclohexylformamide <-> H2O + Cyclohexyl isocyanide in the cytosol. N-cyclohexylformamide hydro-lyase (EC 4.2.1.103), no gene assigned.

arachidonate metabolites biosynthesis
- H2O + Leukotriene C4 <-> L-Glutamate + LTD4 in the cytosol. (5-Glutamyl)-peptide:amino-acid 5-glutamyltransferase (EC 2.3.2.2), no gene assigned.

Steroid biosynthesis
- S-Adenosyl-L-methionine + Zymosterol -> S-Adenosyl-homocysteine + H+ + Fecosterol in the cytosol. S-Adenosyl-L-methionine:zymosterol C-methyltransferase (EC 2.1.1.41), no gene assigned.
- S-Adenosyl-L-methionine + Cycloartenol -> S-Adenosyl-homocysteine + H+ + 24-Methylenecycloartanol in the cytosol. rxn07312 (EC 2.1.1.41), no gene assigned.

Steroid hormone biosynthesis
- S-Adenosyl-L-methionine + 2-Hydroxyestrone -> S-Adenosyl-homocysteine + H+ + 2-Methoxyestrone in the cytosol. rxn03258 (EC 2.1.1.6), no gene assigned.
- S-Adenosyl-L-methionine + 2-OH-Estradiol -> S-Adenosyl-homocysteine + H+ + 2-Methoxyestradiol-17beta in the cytosol. rxn03260 (EC 2.1.1.-), no gene assigned.

Phenylpropanoid biosynthesis
- H2O + beta-D-Glucosyl-2-coumarinate -> D-Glucose + 2-Coumarinate in the cytosol. beta-D-Glucosyl-2-coumarinate glucohydrolase (EC 3.2.1.21), no gene assigned.
- S-Adenosyl-L-methionine + 5-Hydroxyferuloyl-CoA <-> S-Adenosyl-homocysteine + H+ + Sinapoyl-CoA in the cytosol. S-adenosyl-L-methionine:caffeoyl-CoA 3-O-methyltransferase (EC 2.1.1.104), no gene assigned.

Styrene degradation
- H2O + Acrylamide -> NH3 + Acrylate in the cytosol. AMID5 (EC 3.5.1.4), no gene assigned.
- NH3 + PACT -> 2 H2O + H+ + Benzyl cyanide in the cytosol. phenylacetonitrile aminohydrolase (EC 3.5.5.1), no gene assigned.

poly(ribitol phosphate) wall teichoic acid biosynthesis I (B. subtilis)
- UDP-N-acetyl-D-mannosamine + Undecaprenyl diphospho N-acetyl-glucosamine <-> UDP + N-Acetyl-beta-D-mannosaminyl-1,4-N-acetyl-D- glucosaminyldiphosphoundecaprenol in the cytosol. UDP-N-acetyl-D-mannosamine:N-acetyl-beta-D- (EC 2.4.1.187), no gene assigned.

Butirosin and neomycin biosynthesis
- NADH + FMN + H+ -> NAD + FMNH2 in the cytosol. FMNH2:NAD+ oxidoreductase (EC 1.5.1.29), no gene assigned.
- NADPH + FMN + H+ -> NADP + FMNH2 in the cytosol. FMNH2:NADP+ oxidoreductase (EC 1.5.1.29), no gene assigned.

Limonene and pinene degradation
- H2O + NAD + Perillaldehyde -> NADH + 2 H+ + Perillic acid in the cytosol. Aldehyde:NAD+ oxidoreductase (EC 1.2.1.3), no gene assigned.
- H2O + (4S,7R)-4-Isopropenyl-7-methyl-2-oxo-oxepanone -> (3S)-6-Hydroxy-3-isopropenyl-heptanoate in the cytosol. 4-isopropenyl-7-methyloxepan-2-one lactonohydrolase (EC 3.1.1.83), no gene assigned.

Isoflavonoid biosynthesis
- NADPH + H+ + 2'-Hydroformononetin <-> NADP + Vestitone in the cytosol. vestitone:NADP+ oxidoreductase (EC 1.3.1.45), no gene assigned.

Biosynthesis of ansamycins
- ribose-5-phosphate + Aminofructose 6-phosphate -> Sedoheptulose7-phosphate + Iminoerythrose 4-phosphate in the cytosol. sedoheptulose-7-phosphate:D-glyceraldehyde-3-phosphate (EC 2.2.1.1), no gene assigned.

Naphthalene degradation
- NADH + H+ + 1-Naphthaldehyde -> NAD + 1-Naphthalenemethanol in the cytosol. alcohol:NAD+ oxidoreductase (EC 1.1.1.1), no gene assigned.
- NADH + H+ + 2-Naphthaldehyde -> NAD + (2-Naphthyl)methanol in the cytosol. alcohol:NAD+ oxidoreductase (EC 1.1.1.1), no gene assigned.

adenosylcobalamin biosynthesis II (aerobic)
- S-Adenosyl-homocysteine + H+ + Precorrin 2 -> S-Adenosyl-L-methionine + Precorrin 1 in the cytosol. S-adenosyl-L-methionine:precorrin-1 C-methyltransferase (EC 2.1.1.107), no gene assigned.
- S-Adenosyl-homocysteine + H+ + Precorrin 1 -> S-Adenosyl-L-methionine + UroporphyrinogenIII in the cytosol. S-adenosyl-L-methionine:uroporphyrinogen-III C-methyltransferase (EC 2.1.1.107), no gene assigned.

glycine betaine biosynthesis IV (from glycine)
- S-Adenosyl-L-methionine + Sarcosine -> S-Adenosyl-homocysteine + H+ + Dimethylglycine in the cytosol. S-adenosyl-L-methionine:sarcosine N-methyltransferase (EC 2.1.1.156, 2.1.1.157), no gene assigned.
- S-Adenosyl-homocysteine + H+ + BET -> S-Adenosyl-L-methionine + Dimethylglycine in the cytosol. S-adenosyl-L-methionine:N,N-dimethylglycine N-methyltransferase (EC 2.1.1.157), no gene assigned.

tetrahydropteridine recycling
- NAD + Tetrahydropteridine -> NADH + H+ + Dihydropteridine in the cytosol. 5,6,7,8-tetrahydropteridine:NADH+ oxidoreductase (EC 1.5.1.34), no gene assigned.
- NADP + Tetrahydropteridine -> NADPH + H+ + Dihydropteridine in the cytosol. 5,6,7,8-tetrahydropteridine:NADPH+ oxidoreductase (EC 1.5.1.34), no gene assigned.

long-chain fatty acid activation
- ATP + CoA + H+ + Myristic acid -> PPi + AMP + Myristoyl-CoA in the cytosol. fatty-acid--CoA ligase (tetradecanoate) (EC 6.2.1.3), no gene assigned.

N-Glycan biosynthesis
- GDP-mannose + Dolichyl phosphate <-> GDP + Dolichyl phosphate D-mannose in the cytosol. GDPmannose:dolichyl-phosphate O-beta-D-mannosyltransferase (EC 2.4.1.83), no gene assigned.

Taurine and hypotaurine metabolism
- H+ + Taurine + (5-L-Glutamyl)-peptide <-> 5-Glutamyl-taurine + Peptide in the cytosol. (5-Glutamyl)-peptide:amino-acid 5-glutamyltransferase (EC 2.3.2.2), no gene assigned.

Ether lipid metabolism
- Acyl-CoA + 1-Alkyl-sn-glycero-3-phosphate -> CoA + 2-Acyl-1-alkyl-sn-glycero-3-phosphate in the cytosol. Acetyl-CoA:1-alkyl-sn-glycero-3-phosphate 2-O-acetyltransferase (EC 2.3.1.51), no gene assigned.
- H2O + H+ + Plasmenylethanolamine -> Aminoethanol + 2-Acyl-1-(1-alkenyl)-sn-glycero-3-phosphate in the cytosol. rxn07262 (EC 3.1.4.4), no gene assigned.

Penicillin and cephalosporin biosynthesis
- H2O + Penam -> H+ + Penicilloic acid in the cytosol. Penicillin hydrolase (EC 3.5.2.6), no gene assigned.

UREA CYCLE
- 2 ATP + NH3 + H2CO3 -> 2 ADP + Phosphate + H+ + Carbamoylphosphate in the cytosol. rxn07456 (EC 6.3.5.5), no gene assigned.

vancomycin resistance I
- H2O + Ala-Ala <-> 2 D-Alanine in the cytosol. D-Ala-D-Ala dipeptidase (EC 3.4.13.22, 3.4.17.14), no gene assigned.

Biosynthesis of unsaturated fatty acids
- NADPH + H+ + 3-Oxostearoyl-CoA -> NADP + 3-Hydroxystearoyl-CoA in the cytosol. rxn07573 (EC 1.1.1.-), no gene assigned.

enterobacterial common antigen biosynthesis
- UDP-N-acetylglucosamine + Undecaprenylphosphate <-> UMP + Undecaprenyl diphospho N-acetyl-glucosamine in the cytosol. UDP-N-acetylglucosamine:undecaprenylphosphate N-acetylglucosamine -1-phosphate transferase (EC 2.7.8.33), no gene assigned.

superpathway of fatty acid biosynthesis II (plant)
- NADH + H+ + (2E)-Hexadecenoyl-[acp] -> NAD + Palmitoyl-ACP in the cytosol. enoyl-[acyl-carrier-protein] reductase (NADH) (n-C16:0) (EC 1.3.1.9), no gene assigned.

Xylene degradation
- NAD + CoA + Propanal -> NADH + H+ + Propionyl-CoA in the cytosol. methylmalonate-semialdehyde dehydrogenase (propanol) (EC 1.2.1.27), no gene assigned.

superpathway of phospholipid biosynthesis I (bacteria)
- Glycerol-3-phosphate + strcoa -> CoA + 1-octadecanoyl-sn-glycerol 3-phosphate in the cytosol. stearoyl-glycerol-3-phosphate O-acyltransferase (EC 2.3.1.15), no gene assigned.

Insect hormone biosynthesis
- S-Adenosyl-L-methionine + Juvenile hormone III acid <-> S-Adenosyl-homocysteine + Juvenile hormone III in the cytosol. rxn11537 (EC 2.1.1.-), no gene assigned.

1,5-anhydrofructose degradation
- NADPH + H+ + 1,5-Anhydro-D-fructose -> NADP + 1,5-Anhydro-D-mannitol in the cytosol. 1,5-anhydro-D-mannitol:NADP+ oxidoreductase (EC 1.1.1.292), no gene assigned.

Phosphonate and phosphinate metabolism
- Acetyl-CoA + Demethylphosphinothricin <-> CoA + N-Adpt in the cytosol. acetyl-CoA:demethylphosphinothricin N-acetyltransferase (EC 2.3.1.-, 2.3.1.183), no gene assigned.

sulfide oxidation III (persulfide dioxygenase)
- H2O + O2 + S-Sulfanylglutathione -> GSH + Sulfite in the cytosol. S-sulfanylglutathione:oxygen oxidoreductase (EC 1.13.11.18), no gene assigned.

ketogluconate metabolism
- NADP + L-Sorbosonate <-> NADPH + H+ + 2,5-diketo-D-gluconate in the cytosol. 2-dehydro-L-idonate:NADP+ 5-oxidoreductase (EC 1.1.1.274), no gene assigned.

ATP biosynthesis
- ADP [cytosol] + Phosphate [cytosol] + 4 H+ [extracellularC] -> H2O [cytosol] + ATP [cytosol] + 3 H+ [cytosol]. ATP synthase (four protons for one ATP) (periplasm) (EC 3.6.3.14, 7.1.2.2), no gene assigned.

L-leucine degradation I
- ADP + Phosphate + Isovaleryl-CoA -> ATP + CoA + Isovaleric acid in the cytosol. 4-Methyl-2-oxopentanoate:NAD+ oxidoreductase (EC 1.2.1.25), no gene assigned.